Terpenoid backbone biosynthesis in [Clostridium] sp. CAG:433 (metagenomic species pangenome msp_0858)
Subsystem of Gut microbiome atlas model msp_0858, a genome-scale metabolic model of [Clostridium] sp. CAG:433 (metagenomic species pangenome msp_0858). It holds 11 reactions.
The model file names no subsystems; reactions are grouped by the subsystem or pathway that their identifiers have in BiGG, VMH, KEGG or MetaCyc, so a group may be only a fragment of its pathway.

1. (R)-Mevalonate:NAD+ oxidoreductase (CoA-acetylating) (rxn01500), EC 1.1.1.88
   2 NAD + CoA + Mevalonic acid <-> 2 NADH + 2 H+ + HMG-CoA  (cytosol)

2. ATP:(R)-5-phosphomevalonate phosphotransferase (rxn02322), EC 2.7.4.2
   ATP + 5-phosphomevalonate <-> ADP + 5-diphosphomevalonate  (cytosol)

3. ATP:(R)-5-diphosphomevalonate carboxy-lyase (dehydrating) (rxn00829), EC 4.1.1.33
   ATP + 5-diphosphomevalonate -> ADP + Phosphate + CO2 + Isopentenyldiphosphate  (cytosol)

4. Isopentenyl-diphosphate delta3-delta2-isomerase (rxn00830), EC 5.3.3.2
   Isopentenyldiphosphate <-> DMAPP  (cytosol)

5. Dimethylallyl-diphosphate:isopentenyl-diphosphate (rxn01213), EC 2.5.1.1, 2.5.1.10, 2.5.1.29
   Isopentenyldiphosphate + DMAPP -> PPi + Geranyldiphosphate  (cytosol)

6. Geranyl-diphosphate:isopentenyl-diphosphate geranyltrans-transferase (rxn01466), EC 2.5.1.1, 2.5.1.10, 2.5.1.29
   Isopentenyldiphosphate + Geranyldiphosphate -> PPi + Farnesyldiphosphate  (cytosol)

7. trans,trans-Farnesyl-diphosphate:isopentenyl-diphosphate (rxn01486), EC 2.5.1.29
   Isopentenyldiphosphate + Farnesyldiphosphate -> PPi + Geranylgeranyl diphosphate  (cytosol)

8. Hexaprenyl-pyrophosphate-synthase (rxn13477), EC 2.5.1.83
   3 Isopentenyldiphosphate + Farnesyldiphosphate -> 3 PPi + all-trans-Hexaprenyl diphosphate  (cytosol)

9. di-trans,poly-cis-Decaprenyl-diphosphate:isopentenyl-diphosphate (rxn04308), EC 2.5.1.31
   7 Isopentenyldiphosphate + trans,trans,cis-Geranylgeranyl diphosphate -> 7 PPi + Bactoprenyl diphosphate  (cytosol)

10. CTP: 2-C-Methyl-D-erythritol 4-phosphate cytidylyltransferase (rxn03907), EC 2.7.7.60
   CTP + 2-C-methyl-D-erythritol4-phosphate <-> PPi + 4--cytidine5-diphospho-2-C-methyl-D-erythritol  (cytosol)

11. ATP: 4-(Cytidine 5'-diphospho)-2-C-methyl-D-erythritol (rxn03908), EC 2.7.1.148
   ATP + 4--cytidine5-diphospho-2-C-methyl-D-erythritol <-> ADP + 2-phospho-4--cytidine5-diphospho-2-C-methyl-D-erythritol  (cytosol)